PJ (cumbof/muODE): mupirocin biosynthesis
Organism: an organism or community that the file does not name
3 reactions and 5 genes.

1. Malonyl-CoA:[acyl-carrier-protein] S-malonyltransferase, EC 2.3.1.85, 2.3.1.86
   Malonyl-CoA + ACP → CoA + Malonyl-acyl-carrierprotein-  (cytosol)
   Genes: CP102285_1_1356 or CP102285_1_1538 or CP102285_1_3381 or CP102285_1_3419
   KEGG R01626; MetaNetX MNXR101421

2. malonyl-[acyl-carrier-protein] carboxy-lyase, EC 2.3.1.-, 2.3.1.41, 4.1.1.-
   H+ + Malonyl-acyl-carrierprotein- → CO2 + Acetyl-ACP  (cytosol)
   KEGG R09482; MetaNetX MNXR101327

3. dTDP-4-amino-4,6-dideoxy-D-glucose acetyltransferase, EC 4.6.1.12
   Acetyl-CoA + dTDP-4-amino-4,6-dideoxy-D-galactose → H+ + CoA + dTDP-4-acetamido-4,6-dideoxy-D-galactose  (cytosol)
   Genes: CP102285_1_1538 or CP102285_1_2844
   KEGG R10142; MetaNetX MNXR104757

Genes: CP102285_1_1356, CP102285_1_1538, CP102285_1_3381, CP102285_1_3419, CP102285_1_2844